lipid IVA biosynthesis (H. pylori) in Phenylobacterium zucineum
Subsystem of Phenylobacterium-zucineum (paromita98/RECONSTRUCTION-OF-GENOME-SCALE-METABOLIC-MODEL), a genome-scale metabolic model of Phenylobacterium zucineum. It holds 6 reactions and 4 genes.

reaction | equation | compartment | EC | gene rule | PMID
rxn06729_c0: (R)-3-Hydroxytetradecanoly-[acyl-carrier-protein]:UDP-N-acetyl-glucosamine 3-O-(3-hydroxytetradecanoyl)transferase | UDP-N-acetylglucosamine + HMA => UDP-3-O-(beta-hydroxymyristoyl)-N-acetylglucosamine + ACP | cytosol | 2.3.1.129 | NC_011144_1_1979471_1978773 | -
rxn03146_c0: UDP-3-O-[(3R)-3-hydroxymyristoyl]-N-acetylglucosamine amidohydrolase | H2O + UDP-3-O-(beta-hydroxymyristoyl)-N-acetylglucosamine <=> Acetate + UDP-3-O-(beta-hydroxymyristoyl)-D-glucosamine | cytosol | 3.5.1.108 | NC_011144_1_2622066_2621197 | -
rxn06723_c0: (3R)-3-hydroxymyristoyl-[acyl-carrier protein]:UDP-3-O-[(3R)-3-hydroxymyristoyl]-alpha-D-glucosamine N-acetyltransferase | UDP-3-O-(beta-hydroxymyristoyl)-D-glucosamine + HMA => H+ + UDP-2,3-bis(3-hydroxytetradecanoyl)glucosamine + ACP | cytosol | 2.3.1.191 | NC_011144_1_1980976_1979981 | -
rxn03130_c0: UDP-2,3-bis[(3R)-3-hydroxymyristoyl]-alpha-D-glucosamine 2,3-bis[(3R)-3-hydroxymyristoyl]-beta-D-glucosaminyl 1-phosphate phosphohydrolase | H2O + UDP-2,3-bis(3-hydroxytetradecanoyl)glucosamine => 2 H+ + UMP + Lipid X | cytosol | 3.6.1.54 | NC_011144_1_1978683_1977847 | -
rxn03159_c0: UDP-2,3-bis(3-hydroxytetradecanoyl)glucosamine:2,3-bis-(3-hydroxytetradecanoyl)-alpha-D-glucosaminyl-1-phosphate 2,3-bis(3-hydroxytetradecanoyl)-glucosaminyltransferase | UDP-2,3-bis(3-hydroxytetradecanoyl)glucosamine + Lipid X <=> UDP + Lipid A disaccharide | cytosol | 2.4.1.182 | - | -
rxn03181_c0: ATP:2,3,2',3'-tetrakis(3-hydroxytetradecanoyl)-D-glucosaminyl-beta-D-1,6-glucosaminyl-alpha-phosphate 4-O'-phosphotransferase | ATP + Lipid A disaccharide => H+ + ADP + Lipid IV(A) | cytosol | 2.7.1.130 | - | -

Genes: NC_011144_1_1978683_1977847, NC_011144_1_2622066_2621197, NC_011144_1_1980976_1979981, NC_011144_1_1979471_1978773